Vitamin B12 metabolism in an organism or community that the file does not name
Subsystem of Leaf371 (apachecolab/GEM-Generation-Pipeline), a genome-scale metabolic model of an organism or community that the file does not name. It holds 7 reactions and 6 genes.

reaction | equation | compartment | EC | gene rule | PMID
UPP3MT: Uroporphyrinogen methyltransferase | 2 S-Adenosyl-L-methionine + Uroporphyrinogen III -> 2 S-Adenosyl-L-homocysteine + Dihydrosirohydrochlorin + H+ | cytosol | 2.1.1.107 | WP_062592708.1 or WP_062592806.1 or WP_082477182.1 | -
SHCHD2: Sirohydrochlorin dehydrogenase (NAD) | Dihydrosirohydrochlorin + Nicotinamide adenine dinucleotide -> H+ + Nicotinamide adenine dinucleotide - reduced + Sirohydrochlorin | cytosol | 1.3.1.76 | WP_062592806.1 or WP_082477182.1 | -
SHCHF: Sirohydrochlorin ferrochelatase | Iron (II) + Sirohydrochlorin -> 3 H+ + Siroheme | cytosol | 4.99.1.4 | WP_062592708.1 or WP_062592806.1 or WP_082477182.1 | -
ADCPS1: Adenosylcobinamide-phosphate synthase | Adenosyl-cobyric acid + 1-Aminopropan-2-ol + ATP -> Adenosyl cobinamide + ADP + H+ + Phosphate | cytosol | 6.3.1.10 | WP_062592711.1 or WP_062592713.1 | -
ADOCBIAH: MNXR85327 | Adenosyl cobinamide + H_2O <-> Adenosyl-cobyric acid + 1-Aminopropan-2-ol | cytosol | 3.5.1.90 | - | -
ADOCBIK: Adenosyl cobinamide kinase | Adenosyl cobinamide + ATP -> Adenosyl cobinamide phosphate + ADP + H+ | cytosol | 2.7.1.156 | WP_062592697.1 | -
GDOCBIK | Adenosyl cobinamide + GTP <-> Adenosyl cobinamide phosphate + GDP + H+ | cytosol | - | WP_062592697.1 | -

Genes: WP_062592711.1, WP_062592713.1, WP_062592697.1, WP_062592806.1, WP_082477182.1, WP_062592708.1